One subsystem of NT5013 (franciscozorrilla/melanie_screen_GEMs), a genome-scale metabolic model of an organism or community that the file does not name: 5 reactions and 3 genes.
The model file names no subsystems; reactions are grouped by the subsystem or pathway that their identifiers have in BiGG, VMH, KEGG or MetaCyc, so a group may be only a fragment of its pathway.

- FADH2 + Menaquinone 8 → FAD + Menaquinol 8 in the cytosol. Menaquinone:FAD oxidoreductase, encoded by NZ_CABKNR010000016_1_184.
- 2 H+ [cytosol] + H2 [cytosol] + Menaquinone 8 [cytosol] → Menaquinol 8 [cytosol] + 2 H+ [extracellular space]. Hydrogenase (menaquinone8: 2 protons), encoded by NZ_CABKNR010000014_1_22.
- FADH2 + 2 NAD+ + Ferredoxin (reduced form 4:2) ⇌ FAD + 2 NADH + Ferredoxin (oxidized form 4:2) in the cytosol. NAD:FAD oxidoreductase, encoded by NZ_CABKNR010000016_1_184.
- NADH + 2 Rubredoxin oxidized → H+ + NAD+ + 2 Rubredoxin reduced in the cytosol. Rubredoxin oxidoreductase, no gene assigned.
- 4 H+ + O2 + 4 Rubredoxin reduced → 2 H2O + 4 Rubredoxin oxidized in the cytosol. Rubredoxin oxygen reductase, encoded by NZ_CABKNR010000009_1_32.

Subsystem: Energy Metabolism